One subsystem of Path2Models BMID000000142624, a genome-scale metabolic model of Corynebacterium callunae DSM 20147: 1 reaction and 1 gene.
The model assigns no subsystems; reactions are grouped by the KEGG pathway of their KEGG reaction, so a group may be only a fragment of its pathway. Arrows are two-way because the pipeline did not curate directions.

- (KDO)2-(lauroyl)-lipid IVA + holo-[acyl-carrier protein] <=> a dodecanoyl-[acp] + (KDO)2-lipid IVA in the intracellular. R05146 (EC 2.3.1.-), encoded by H924_07890.

Subsystem: Lipopolysaccharide biosynthesis